phosphopantothenate biosynthesis II in an organism or community that the file does not name
Subsystem of Oscillatoria-nigro-viridis (paromita98/RECONSTRUCTION-OF-GENOME-SCALE-METABOLIC-MODEL), a genome-scale metabolic model of an organism or community that the file does not name. It holds 3 reactions and 1 gene.

reaction | equation | compartment | EC | gene rule | PMID
rxn02128_c0: ATP:pantothenate 4'-phosphotransferase | ATP + Pantetheine -> H+ + ADP + Phosphopantetheine | cytosol | 2.7.1.33 | NC_019729_1_3474971_3474168 | -
rxn03047_c0: ATP:pantothenate 4'-phosphotransferase | ATP + N-Pantothenoylcysteine -> H+ + ADP + (R)-4'-Phosphopantothenoyl-L-cysteine | cytosol | 2.7.1.33 | NC_019729_1_3474971_3474168 | -
rxn12510_c0: ATP:pantothenate 4'-phosphotransferase | ATP + PAN -> H+ + ADP + 4-phosphopantothenate | cytosol | 2.7.1.33 | NC_019729_1_3474971_3474168 | -